Cardiolipin Biosynthesis CL(18:1(9Z)/14:0/18:2(9Z,12Z)/20:4(5Z,8Z,11Z,14Z)) (SMP0213922)

Organism: Homo sapiens
Category: Metabolite Pathway / Metabolic

Description
Cardiolipin (CL) is an important component of the inner mitochondrial membrane where it constitutes about 20% of the total lipid composition. It is essential for the optimal function of numerous enzymes that are involved in mitochondrial energy metabolism (Wikipedia). Cardiolipin biosynthesis occurs mainly in the mitochondria, but there also exists an alternative synthesis route for CDP-diacylglycerol that takes place in the endoplasmic reticulum. This second route may supplement this pathway. All membrane-localized enzymes are coloured dark green in the image. First, dihydroxyacetone phosphate (or glycerone phosphate) from glycolysis is used by the cytosolic enzyme glycerol-3-phosphate dehydrogenase [NAD(+)] to synthesize sn-glycerol 3-phosphate. Second, the mitochondrial outer membrane enzyme glycerol-3-phosphate acyltransferase esterifies an acyl-group to the sn-1 position of sn-glycerol 3-phosphate to form 1-acyl-sn-glycerol 3-phosphate (lysophosphatidic acid or LPA). Third, the enzyme 1-acyl-sn-glycerol-3-phosphate acyltransferase converts LPA into phosphatidic acid (PA or 1,2-diacyl-sn-glycerol 3-phosphate) by esterifying an acyl-group to the sn-2 position of the glycerol backbone. PA is then transferred to the inner mitochondrial membrane to continue cardiolipin synthesis. Fourth, magnesium-dependent phosphatidate cytidylyltransferase catalyzes the conversion of PA into CDP-diacylglycerol. Fifth, CDP-diacylglycerol--glycerol-3-phosphate 3-phosphatidyltransferase synthesizes phosphatidylglycerophosphate (PGP). Sixth, phosphatidylglycerophosphatase and protein-tyrosine phosphatase dephosphorylates PGP to form phosphatidylglycerol (PG). Last, cardiolipin synthase catalyzes the synthesis of cardiolipin by transferring a phosphatidyl group from a second CDP-diacylglycerol to PG. It requires a divalent metal cation cofactor.

Proteins
Glycerol-3-phosphate dehydrogenase [NAD(+)], cytoplasmic (GPD1, P21695); 1-Acyl-sn-glycerol-3-phosphate acyltransferase epsilon (AGPAT5, Q9NUQ2); Phosphatidate cytidylyltransferase 2 (CDS2, O95674); CDP-diacylglycerol--glycerol-3-phosphate 3-phosphatidyltransferase, mitochondrial (PGS1, Q32NB8); Phosphatidylglycerophosphatase and protein-tyrosine phosphatase 1 (PTPMT1, Q8WUK0); Cardiolipin synthase (CRLS1, Q9UJA2); Glycerol-3-phosphate acyltransferase

Genes in the diagram
GPAM

Metabolites
CDP-DG(18:1(9Z)/14:0); CDP-DG(18:2(9Z,12Z)/20:4(5Z,8Z,11Z,14Z)); Coenzyme A; Cytidine monophosphate; Cytidine triphosphate; Dihydroxyacetone phosphate; Glycerol 3-phosphate; Hydrogen Ion; LysoPA(18:1(9Z)/0:0); NAD; NADH; Oleoyl-CoA; PA(18:1(9Z)/14:0); PG(16:0/16:0); PGP(18:1(9Z)/14:0); Phosphate; Pyrophosphate; Tetradecanoyl-CoA ; Water

Reactions among these elements
1. Dihydroxyacetone phosphate + NADH => Glycerol 3-phosphate + NAD; catalyst: Glycerol-3-phosphate dehydrogenase [NAD(+)], cytoplasmic (GPD1)
2. Oleoyl-CoA + Glycerol 3-phosphate => Coenzyme A + LysoPA(18:1(9Z)/0:0); catalyst: Glycerol-3-phosphate acyltransferase (GPAM), glycerol-3-phosphate acyltransferase

References
PMID 16678169, PMID 21173190, PMID 22409430, PMID 16460752, PMID 24549054, PMID 7772607, PMID 14702039, PMID 17974005